EMBL GEMs Gemmatimonas aurantiaca T 27: Nucleotides and nucleic acids
Organism: Gemmatimonas aurantiaca T 27
7 reactions and 5 genes.
The model file names no subsystems; reactions are grouped by the subsystem or pathway that their identifiers have in BiGG, VMH, KEGG or MetaCyc, so a group may be only a fragment of its pathway.

- H2O + 3'-AMP → Adenosine + Phosphate in the cytosol. 3  nucleotidase  3  AMP (EC 3.1.3.6), encoded by WP_015894168.1.
- H2O + 3'-UMP → Phosphate + Uridine in the cytosol. 3  nucleotidase  3  UMP (EC 3.1.3.6), encoded by WP_015894168.1.
- H2O + 3'-cmp → Cytidine + Phosphate in the cytosol. 3  nucleotidase  3  cMP (EC 3.1.3.6), encoded by WP_015894168.1.
- H2O + 3'-GMP → Guanosine + Phosphate in the cytosol. 3  nucleotidase  guanosine 3  phosphate (EC 3.1.3.6), encoded by WP_015894168.1.
- ATP + N2-Formyl-N1-(5-phospho-D-ribosyl)glycinamide + L-Glutamine + H2O → ADP + 2-(Formamido)-N1-(5-phospho-D-ribosyl)acetamidine + L-Glutamate + 2 H+ + Phosphate in the cytosol. Phosphoribosylformylglycinamidine synthase (EC 6.3.5.3), encoded by WP_012683224.1 and WP_012683225.1 and WP_012683226.1.
- ATP + 2-(Formamido)-N1-(5-phospho-D-ribosyl)acetamidine → ADP + 5-amino-1-(5-phospho-D-ribosyl)imidazole + H+ + Phosphate in the cytosol. Phosphoribosylaminoimidazole synthetase (EC 6.3.3.1), encoded by WP_012682958.1.
- 2 H2O + O2 + Urate → Allantoin + CO2 + Hydrogen peroxide in the cytosol. Uricase (EC 1.7.3.3), no gene assigned.

Genes: WP_015894168.1, WP_012682958.1, WP_012683224.1, WP_012683225.1, WP_012683226.1